Fructose and mannose metabolism in Mycobacterium bohemicum
Subsystem of 56425.4 (emmamglass/ProbioticsAndWomensHealth), a genome-scale metabolic model of Mycobacterium bohemicum. It holds 14 reactions and 24 genes.
The model file names no subsystems; reactions are grouped by the subsystem or pathway that their identifiers have in BiGG, VMH, KEGG or MetaCyc, so a group may be only a fragment of its pathway.
The model names genes by KEGG entries, such as sod:Sant_1383. These are probably homologs, not this organism's own genes.

reaction | equation | compartment | EC | gene rule | PMID
L-Rhamnonate hydro-lyase | L-Rhamnonate → H2O + 2-Dehydro-3-deoxy-L-rhamnonate | cytosol | 4.2.1.90 | sod:Sant_1383 or bcew:DM40_5119 | -
D-Fructose 1-phosphate D-glyceraldehyde-3-phosphate-lyase | D-fructose-1-phosphate ⇌ D-Glyceraldehyde + Glycerone-phosphate | cytosol | 4.1.2.13 | mmm:W7S_25620 or mcx:BN42_20090 | -
L-Fuculose-1-Phosphate Lactaldehyde-Lyase | L-Fuculose1-phosphate ⇌ L-Lactaldehyde + Glycerone-phosphate | cytosol | 4.1.2.17 | mmal:CKJ54_20595 or apn:Asphe3_40730 or halc:EY643_13550 | -
beta-D-Fructan fructohydrolase | Levan + H2O ⇌ D-Fructose | cytosol | 3.2.1.80 | marf:CJ739_2575 | -
ATP:D-fructose 6-phosphotransferase | ATP + D-Fructose ⇌ ADP + H+ + 6-O-phosphonato-beta-D-fructofuranose | cytosol | 2.7.1.1, 2.7.1.4 | micg:GJV80_01630 or mchi:AN480_05795 | -
Diphosphate:Beta-D-Fructose-6-Phosphate 1-Phosphotransferase | 6-O-phosphonato-beta-D-fructofuranose + PPi ⇌ 1,6-di-O-phosphonato-beta-D-fructofuranose + Phosphate + H+ | cytosol | 2.7.1.90 | mpa:MAP_3044c or mkn:MKAN_03635 | -
D-mannose-6-phosphate aldose-ketose-isomerase | D-mannose-6-phosphate ⇌ 6-O-phosphonato-beta-D-fructofuranose | cytosol | 5.3.1.8 | mpa:MAP_3367c or afs:AFR_05725 | -
D-Glucitol:NAD+ 2-oxidoreductase | Sorbitol + NAD ⇌ NADH + H+ + D-Fructose | cytosol | 1.1.1.124, 1.1.1.138, 1.1.1.14 | bha:BH1951 or mfj:MFLOJ_31770 or bsol:FSW04_02200 | -
D-Mannose 6-phosphate 1,6-phosphomutase | D-Mannose1-phosphate ⇌ D-mannose-6-phosphate | cytosol | 5.4.2.8 | mid:MIP_06254 or mmm:W7S_20365 | -
D-Allose-6-Phosphate Aldose-Ketose-Isomerase | D-Allose 6-phosphate ⇌ Allulose 6-phosphate | cytosol | 5.3.1.- | mxe:MYXE_18010 or lpil:LIP_3097 | -
Mannose-1-Phosphate Guanylyltransferase | GTP + D-Mannose1-phosphate → PPi + GDP-mannose | cytosol | 2.7.7.13 | mpa:MAP_3378c | -
L-fucose:NAD+ 1-oxidoreductase | L-Fucose + NAD ⇌ L-Fucono-1,5-lactone + NADH + H+ | cytosol | 1.1.1.122 | mchi:AN480_06205 | -
GDP-6-deoxy-D-mannose:NADP+ 4-oxidoreductase | GDP-D-rhamnose + NADP ⇌ GDP-4-dehydro-D-rhamnose + NADPH + H+ | cytosol | 1.1.1.187, 1.1.1.281 | vpe:Varpa_0776 | -
GDP-6-deoxy-D-mannose:NAD+ 4-oxidoreductase | GDP-D-rhamnose + NAD ⇌ NADH + H+ + GDP-4-dehydro-D-rhamnose | cytosol | 1.1.1.187, 1.1.1.281 | vpe:Varpa_0776 | -